One subsystem of Published model iRR1083, a genome-scale metabolic model of Salmonella enterica subsp. enterica serovar Typhimurium str. LT2: 11 reactions and 24 genes.
The model file names no subsystems; reactions are grouped by the subsystem or pathway that their identifiers have in BiGG, VMH, KEGG or MetaCyc, so a group may be only a fragment of its pathway.

reaction | equation | compartment | EC | gene rule | PMID
aconitase half reaction A Citrate hydro lyase | Citrate <=> cis Aconitate + H2O | cytosol | 4.2.1.3 | acnB [STM0158] or acnA [STM1712] | -
aconitase half reaction B Isocitrate hydro lyase | cis Aconitate + H2O <=> Isocitrate | cytosol | 4.2.1.3 | acnA [STM1712] or acnB [STM0158] | -
isocitrate dehydrogenase NADP | Isocitrate + NADP+ <=> 2 Oxoglutarate + CO2 + Nicotinamide adenine dinucleotide phosphate reduced | cytosol | - | icdA [STM1238] | -
Citrate lyase | Citrate => Acetate + Oxaloacetate | cytosol | 4.1.3.6 | (citD2 [STM0059] and citE2 [STM0060] and citF2 [STM0061]) or (citF [STM0621] and citE [STM0622] and citD [STM0623]) | -
citrate synthase | Acetyl CoA + H2O + Oxaloacetate => Citrate + CoA + H | cytosol | 2.3.3.1, 2.3.3.16, 2.3.3.3 | gltA [STM0730] | -
malate dehydrogenase | L Malate + NAD+ <=> H + Nicotinamide adenine dinucleotide reduced + Oxaloacetate | cytosol | 1.1.1.299, 1.1.1.37 | mdh [STM3359] | -
fumarate reductase | Fumarate + Menaquinol 8 => Menaquinone 8 + Succinate | cytosol | - | frdD [STM4340] and frdC [STM4341] and frdB [STM4342] and frdA [STM4343] | -
succinate dehydrogenase | FAD + Succinate => FADH2 + Fumarate | cytosol | - | sdhC [STM0732] and sdhD [STM0733] and sdhA [STM0734] and sdhB [STM0735] | -
fumarate reductase | 2 Demethylmenaquinol 8 + Fumarate => 2 Demethylmenaquinone 8 + Succinate | cytosol | 1.3.99.1 | frdD [STM4340] and frdC [STM4341] and frdB [STM4342] and frdA [STM4343] | -
succinyl CoA synthetase ADP forming | ATP + CoA + Succinate <=> ADP + Phosphate + Succinyl CoA | cytosol | 6.2.1.5 | sucC [STM0738] and sucD [STM0739] | -
fumarase | Fumarate + H2O <=> L Malate | cytosol | 4.2.1.2 | fumA [STM1468] or fumB [STM4300] or fumC [STM1469] | -

Subsystem: Citric Acid Cycle